C_beijerinckii_13821 (DriesClose/Validation-PaRMMoSaHN): D-glucosaminate degradation
Organism: an organism or community that the file does not name
3 reactions and 2 genes.

reaction | equation | compartment | EC | gene rule | PMID
rxn00783_c0: 2-dehydro-3-deoxy-D-galactonate-6-phosphate D-glyceraldehyde-3-phosphate-lyase (pyruvate-forming) | 2-Dehydro-3-deoxy-D-galactonate 6-phosphate <-> Pyruvate + Glyceraldehyde3-phosphate | cytosol | 4.1.2.55, 4.1.2.14 | EGBHEG_02245 | -
rxn03884_c0: 2-dehydro-3-deoxy-D-gluconate-6-phosphate D-glyceraldehyde-3-phosphate-lyase | 2-Keto-3-deoxy-6-phosphogluconate <-> Pyruvate + Glyceraldehyde3-phosphate | cytosol | 4.1.2.55, 4.1.2.14 | EGBHEG_02245 | -
rxn15044_c0: D-4-Hydroxy-2-oxoglutarate glyoxylate-lyase | (2R)-2-hydroxy-4-oxopentanedioate <-> Pyruvate + Glyoxalate | cytosol | 4.1.2.55, 4.1.2.14 | EGBHEG_06090 | -

Genes: EGBHEG_02245, EGBHEG_06090